One subsystem of KBase model GCF_000018105.1, a genome-scale metabolic model of Acaryochloris marina MBIC11017: 49 reactions and 56 genes.
The model file names no subsystems; reactions are grouped by the subsystem or pathway that their identifiers have in BiGG, VMH, KEGG or MetaCyc, so a group may be only a fragment of its pathway.

reaction | equation | compartment | EC | gene rule | PMID
L-methionine R-oxide transport via ABC system | H2O [cytosol] + ATP [cytosol] + L-methionine R-oxide [extracellular space] → ADP [cytosol] + Phosphate [cytosol] + H+ [cytosol] + L-methionine R-oxide [cytosol] | several | - | AM1_RS29995 | -
Lead (Pb+2) ABC transporter | H2O [cytosol] + ATP [cytosol] + Pb [cytosol] → ADP [cytosol] + Phosphate [cytosol] + H+ [cytosol] + Pb [extracellular space] | several | - | AM1_RS04230 and AM1_RS34660 and AM1_RS08180 | -
oligopeptide-transporting ATPase | H2O [cytosol] + ATP [cytosol] + L-alanylglycine [extracellular space] → ADP [cytosol] + Phosphate [cytosol] + H+ [cytosol] + L-alanylglycine [cytosol] | several | 3.6.3.23, 3.A.1.5.- | AM1_RS10325 or (AM1_RS04180 and AM1_RS09310 and AM1_RS08875) or AM1_RS06060 or AM1_RS09320 or (AM1_RS09335 and AM1_RS17935 and AM1_RS21085) | -
Dipeptide transport via ABC system (ala-thr) | H2O [cytosol] + ATP [cytosol] + ala-L-Thr-L [extracellular space] → ADP [cytosol] + Phosphate [cytosol] + H+ [cytosol] + ala-L-Thr-L [cytosol] | several | 3.A.1.5.- | AM1_RS10325 or (AM1_RS09310 and AM1_RS04180 and AM1_RS08875) or AM1_RS06060 or AM1_RS09320 or (AM1_RS09335 and AM1_RS17935 and AM1_RS21085) | -
phosphate ABC transporter permease protein | PPi [cytosol] + H+ [cytosol] → PPi [extracellular space] + H+ [extracellular space] | several | - | AM1_RS28615 | -
Dipeptide transport via ABC system (ala-glu) | H2O [cytosol] + ATP [cytosol] + ala-L-glu-L [extracellular space] → ADP [cytosol] + Phosphate [cytosol] + H+ [cytosol] + ala-L-glu-L [cytosol] | several | 3.A.1.5.- | AM1_RS10325 or (AM1_RS09310 and AM1_RS04180 and AM1_RS08875) or AM1_RS06060 or AM1_RS09320 or (AM1_RS09335 and AM1_RS17935 and AM1_RS21085) | -
oligopeptide-transporting ATPase | H2O [cytosol] + ATP [cytosol] + Cys-Gly [extracellular space] → ADP [cytosol] + Phosphate [cytosol] + H+ [cytosol] + Cys-Gly [cytosol] | several | 3.6.3.23, 3.A.1.5.- | AM1_RS10325 or (AM1_RS09310 and AM1_RS04180 and AM1_RS08875) or AM1_RS06060 or AM1_RS09320 or (AM1_RS09335 and AM1_RS17935 and AM1_RS21085) | -
Ammonia transport via diffusion | NH3 [extracellular space] ⇌ NH3 [cytosol] | several | - | AM1_RS26945 and AM1_RS36360 and AM1_RS04065 and AM1_RS15995 and AM1_RS21740 and AM1_RS26940 and AM1_RS16000 | -
oligopeptide-transporting ATPase | H2O [cytosol] + ATP [cytosol] + Gly-Met [extracellular space] → ADP [cytosol] + Phosphate [cytosol] + H+ [cytosol] + Gly-Met [cytosol] | several | 3.6.3.23, 3.A.1.5.- | AM1_RS10325 or (AM1_RS09310 and AM1_RS04180 and AM1_RS08875) or AM1_RS06060 or AM1_RS09320 or (AM1_RS09335 and AM1_RS17935 and AM1_RS21085) | -
cytochrome oxidase bo3 (ubiquinol-8: 2.5 protons) | 0.5 O2 [cytosol] + 2.5 H+ [cytosol] + Ubiquinol-8 [cytosol] → H2O [cytosol] + 2.5 H+ [extracellular space] + Ubiquinone-8 [cytosol] | several | - | (AM1_RS27200 and AM1_RS27205) or AM1_RS25000 | -
oligopeptide-transporting ATPase | H2O [cytosol] + ATP [cytosol] + ala-L-asp-L [extracellular space] → ADP [cytosol] + Phosphate [cytosol] + H+ [cytosol] + ala-L-asp-L [cytosol] | several | 3.6.3.23, 3.A.1.5.- | AM1_RS10325 or (AM1_RS09310 and AM1_RS04180 and AM1_RS08875) or AM1_RS06060 or AM1_RS09320 or (AM1_RS09335 and AM1_RS17935 and AM1_RS21085) | -
Gly-Phe ABC transporters | H2O [cytosol] + ATP [cytosol] + Gly-Phe [extracellular space] → ADP [cytosol] + Phosphate [cytosol] + H+ [cytosol] + Gly-Phe [cytosol] | several | 3.A.1.5.- | AM1_RS10325 or (AM1_RS04180 and AM1_RS09310 and AM1_RS08875) or AM1_RS06060 or AM1_RS09320 or (AM1_RS09335 and AM1_RS17935 and AM1_RS21085) | -
Gly-Cys ABC transporters | H2O [cytosol] + ATP [cytosol] + Gly-Cys [extracellular space] → ADP [cytosol] + Phosphate [cytosol] + H+ [cytosol] + Gly-Cys [cytosol] | several | 3.A.1.5.- | AM1_RS10325 or (AM1_RS09310 and AM1_RS04180 and AM1_RS08875) or AM1_RS06060 or AM1_RS09320 or (AM1_RS09335 and AM1_RS17935 and AM1_RS21085) | -
oligopeptide-transporting ATPase | H2O [cytosol] + ATP [cytosol] + Gly-Gln [extracellular space] → ADP [cytosol] + Phosphate [cytosol] + H+ [cytosol] + Gly-Gln [cytosol] | several | 3.6.3.23, 3.A.1.5.- | AM1_RS10325 or (AM1_RS04180 and AM1_RS09310 and AM1_RS08875) or AM1_RS06060 or AM1_RS09320 or (AM1_RS09335 and AM1_RS17935 and AM1_RS21085) | -
iron (III) dicitrate transport via ABC system | H2O [cytosol] + ATP [cytosol] + 2 Citrate [extracellular space] + fe3 [extracellular space] → ADP [cytosol] + Phosphate [cytosol] + H+ [cytosol] + 2 Citrate [cytosol] + fe3 [cytosol] | several | - | AM1_RS15405 and AM1_RS29580 and AM1_RS15400 and AM1_RS29470 and AM1_RS29585 and AM1_RS15380 | -
ATP phosphohydrolase (vitamin B12-importing) | H2O [cytosol] + ATP [cytosol] + Vitamin B12r [extracellular space] → ADP [cytosol] + Phosphate [cytosol] + H+ [cytosol] + Vitamin B12r [cytosol] | several | 3.6.3.33 | AM1_RS30875 and AM1_RS30885 | -
Inorganic phosphate transporter | Phosphate [cytosol] + H+ [cytosol] → Phosphate [extracellular space] + H+ [extracellular space] | several | 2.A.20.-.- | AM1_RS28615 | -
ZN2t4 | Zn2+ [cytosol] + H+ [extracellular space] + K+ [extracellular space] ⇌ Zn2+ [extracellular space] + H+ [cytosol] + K+ [cytosol] | several | - | AM1_RS13965 and AM1_RS13700 | -
Gly-Try ABC transporters | H2O [cytosol] + ATP [cytosol] + Gly-Tyr [extracellular space] → ADP [cytosol] + Phosphate [cytosol] + H+ [cytosol] + Gly-Tyr [cytosol] | several | 3.A.1.5.- | AM1_RS10325 or (AM1_RS09310 and AM1_RS08875 and AM1_RS04180) or AM1_RS06060 or AM1_RS09320 or (AM1_RS09335 and AM1_RS17935 and AM1_RS21085) | -
Proton sodium antiport | H+ [cytosol] + Na+ [extracellular space] ⇌ H+ [extracellular space] + Na+ [cytosol] | several | - | (AM1_RS04255 and AM1_RS11530 and AM1_RS14545 and AM1_RS27745 and AM1_RS00710) or (AM1_RS04255 and AM1_RS11530 and AM1_RS14545 and AM1_RS27745 and AM1_RS00710) | -
cobalt transport in/out via permease (no H+) | Co2+ [cytosol] ⇌ Co2+ [extracellular space] | several | - | AM1_RS00370 | -
L-methionine S-oxide transport via ABC system | H2O [cytosol] + ATP [cytosol] + L-Methionine S-oxide [extracellular space] → ADP [cytosol] + Phosphate [cytosol] + H+ [cytosol] + L-Methionine S-oxide [cytosol] | several | - | AM1_RS29995 | -
chlorideion transport out via diffusion | Cl- [cytosol] ⇌ Cl- [extracellular space] | several | - | AM1_RS04190 and AM1_RS13505 | -
oligopeptide-transporting ATPase | H2O [cytosol] + ATP [cytosol] + Ala-Leu [extracellular space] → ADP [cytosol] + Phosphate [cytosol] + H+ [cytosol] + Ala-Leu [cytosol] | several | 3.6.3.23, 3.A.1.5.- | AM1_RS10325 or (AM1_RS09310 and AM1_RS04180 and AM1_RS08875) or AM1_RS06060 or AM1_RS09320 or (AM1_RS09335 and AM1_RS17935 and AM1_RS21085) | -
cadminum transport out via antiport | H+ [extracellular space] + K+ [extracellular space] + Cd2+ [cytosol] ⇌ H+ [cytosol] + K+ [cytosol] + Cd2+ [extracellular space] | several | - | AM1_RS13965 and AM1_RS13700 | -
oligopeptide-transporting ATPase | H2O [cytosol] + ATP [cytosol] + gly-asp-L [extracellular space] → ADP [cytosol] + Phosphate [cytosol] + H+ [cytosol] + gly-asp-L [cytosol] | several | 3.6.3.23 | AM1_RS10325 or (AM1_RS09310 and AM1_RS04180 and AM1_RS08875) or AM1_RS06060 or AM1_RS09320 or (AM1_RS09335 and AM1_RS17935 and AM1_RS21085) | -
Fe(III)dicitrate-ABC transport | H2O [cytosol] + ATP [cytosol] + Fe(III)dicitrate [extracellular space] → ADP [cytosol] + Phosphate [cytosol] + H+ [cytosol] + Fe(III)dicitrate [cytosol] | several | 3.6.3.34, 7.2.2.r | AM1_RS15405 and AM1_RS29580 and AM1_RS15400 and AM1_RS29470 and AM1_RS29585 and AM1_RS15380 | -
nitrate transport in via proton symport | H+ [extracellular space] + Nitrate [extracellular space] ⇌ H+ [cytosol] + Nitrate [cytosol] | several | - | AM1_RS38345 and AM1_RS38350 and AM1_RS13535 | -
Dipeptide transport via ABC system (gly-pro-L) | H2O [cytosol] + ATP [cytosol] + gly-pro-L [extracellular space] → ADP [cytosol] + Phosphate [cytosol] + H+ [cytosol] + gly-pro-L [cytosol] | several | 3.A.1.5.- | AM1_RS10325 or (AM1_RS04180 and AM1_RS09310 and AM1_RS08875) or AM1_RS06060 or AM1_RS09320 or (AM1_RS09335 and AM1_RS17935 and AM1_RS21085) | -
sulfate transport in via proton symport | Sulfate [extracellular space] + H+ [extracellular space] ⇌ Sulfate [cytosol] + H+ [cytosol] | several | 2.A.53.-.- | AM1_RS14540 and AM1_RS34460 and AM1_RS08170 and AM1_RS16880 | -
cytochrome-c oxidase (H+/e- = 2) | 0.5 O2 [cytosol] + 6 H+ [cytosol] + 2 Cytochrome c2+ [cytosol] ⇌ H2O [cytosol] + 4 H+ [extracellular space] + 2 Cytochrome c3+ [cytosol] | several | 1.9.3.1 | AM1_RS20950 and AM1_RS20940 and AM1_RS20945 | -
Gly-Leu ABC transporters | H2O [cytosol] + ATP [cytosol] + Gly-Leu [extracellular space] → ADP [cytosol] + Phosphate [cytosol] + H+ [cytosol] + Gly-Leu [cytosol] | several | 3.A.1.5.- | AM1_RS10325 or (AM1_RS04180 and AM1_RS09310 and AM1_RS08875) or AM1_RS06060 or AM1_RS09320 or (AM1_RS09335 and AM1_RS17935 and AM1_RS21085) | -
Biotin ABC transporter | H2O [cytosol] + ATP [cytosol] + BIOT [extracellular space] → ADP [cytosol] + Phosphate [cytosol] + H+ [cytosol] + BIOT [cytosol] | several | - | AM1_RS16555 | -
ABC-type manganese permease complex | H2O [cytosol] + ATP [cytosol] + Mn2+ [extracellular space] → ADP [cytosol] + Phosphate [cytosol] + Mn2+ [cytosol] + H+ [cytosol] | several | 3.6.3.35, 3.A.1.15.-, 7.2.2.c | AM1_RS22450 | -
O2 transport via diffusion | O2 [extracellular space] ⇌ O2 [cytosol] | several | - | - | -
Vitamin ABC transport | H2O [cytosol] + ATP [cytosol] + Vitamin B12 [extracellular space] → ADP [cytosol] + Phosphate [cytosol] + H+ [cytosol] + Vitamin B12 [cytosol] | several | - | AM1_RS30875 and AM1_RS30885 | -
Dipeptide transport via ABC system (gly-glu) | H2O [cytosol] + ATP [cytosol] + gly-glu-L [extracellular space] → ADP [cytosol] + Phosphate [cytosol] + H+ [cytosol] + gly-glu-L [cytosol] | several | - | AM1_RS10325 or (AM1_RS09310 and AM1_RS08875 and AM1_RS04180) or AM1_RS06060 or AM1_RS09320 or (AM1_RS09335 and AM1_RS17935 and AM1_RS21085) | -
oligopeptide-transporting ATPase | H2O [cytosol] + ATP [cytosol] + Ala-Gln [extracellular space] → ADP [cytosol] + Phosphate [cytosol] + H+ [cytosol] + Ala-Gln [cytosol] | several | 3.6.3.23, 3.A.1.5.- | AM1_RS10325 or (AM1_RS09310 and AM1_RS04180 and AM1_RS08875) or AM1_RS06060 or AM1_RS09320 or (AM1_RS09335 and AM1_RS17935 and AM1_RS21085) | -
Uracil permease | H+ [extracellular space] + Uracil [extracellular space] ⇌ H+ [cytosol] + Uracil [cytosol] | several | 2.A.40.-.- | AM1_RS00080 | -
Dipeptide transport via ABC system (met-ala) | H2O [cytosol] + ATP [cytosol] + met-L-ala-L [extracellular space] → ADP [cytosol] + Phosphate [cytosol] + H+ [cytosol] + met-L-ala-L [cytosol] | several | 3.A.1.5.- | AM1_RS10325 or (AM1_RS09310 and AM1_RS08875 and AM1_RS04180) or AM1_RS06060 or AM1_RS09320 or (AM1_RS09335 and AM1_RS17935 and AM1_RS21085) | -
Dipeptide transport via ABC system (gly-asn) | H2O [cytosol] + ATP [cytosol] + gly-asn-L [extracellular space] → ADP [cytosol] + Phosphate [cytosol] + H+ [cytosol] + gly-asn-L [cytosol] | several | 3.A.1.5.- | AM1_RS10325 or (AM1_RS09310 and AM1_RS04180 and AM1_RS08875) or AM1_RS06060 or AM1_RS09320 or (AM1_RS09335 and AM1_RS17935 and AM1_RS21085) | -
oligopeptide-transporting ATPase | H2O [cytosol] + ATP [cytosol] + Ala-His [extracellular space] → ADP [cytosol] + Phosphate [cytosol] + H+ [cytosol] + Ala-His [cytosol] | several | 3.6.3.23, 3.A.1.5.- | AM1_RS10325 or (AM1_RS09310 and AM1_RS04180 and AM1_RS08875) or AM1_RS06060 or AM1_RS09320 or (AM1_RS09335 and AM1_RS17935 and AM1_RS21085) | -
CO2 transporter via diffusion | CO2 [extracellular space] ⇌ CO2 [cytosol] | several | - | - | -
Copper transport via ABC system | H2O [cytosol] + ATP [cytosol] + Cu2+ [extracellular space] → ADP [cytosol] + Phosphate [cytosol] + Cu2+ [cytosol] + H+ [cytosol] | several | - | AM1_RS04230 and AM1_RS34660 and AM1_RS08180 | -
Copper-transporting ATPase | H2O [cytosol] + ATP [cytosol] + Cu2+ [cytosol] → ADP [cytosol] + Phosphate [cytosol] + Cu2+ [extracellular space] + H+ [cytosol] | several | 3.6.3.-, 3.6.3.4, 3.A.3.-.- | AM1_RS34660 and AM1_RS04230 and AM1_RS08180 | -
Mg2+-importing ATPase | H2O [cytosol] + ATP [cytosol] + Mg [extracellular space] → ADP [cytosol] + Phosphate [cytosol] + H+ [cytosol] + Mg [cytosol] | several | 3.6.3.2, 7.2.2.m | - | -
magnesium transport in/out via permease (no H+) | Mg [cytosol] ⇌ Mg [extracellular space] | several | 1.A.35.-.- | AM1_RS00370 | -
EX_pro_L_e | L-Proline [cytosol] ⇌ L-Proline [extracellular space] | several | - | AM1_RS36245 | -
L-proline transport in via proton symport | H+ [extracellular space] + L-Proline [extracellular space] ⇌ H+ [cytosol] + L-Proline [cytosol] | several | - | AM1_RS36245 | -

Genes: AM1_RS29995, AM1_RS04230, AM1_RS34660, AM1_RS08180, AM1_RS10325, AM1_RS04180, AM1_RS09310, AM1_RS08875, AM1_RS06060, AM1_RS09320, AM1_RS09335, AM1_RS17935, AM1_RS21085, AM1_RS28615, AM1_RS26945, AM1_RS36360, AM1_RS04065, AM1_RS15995, AM1_RS21740, AM1_RS26940, AM1_RS16000, AM1_RS27200, AM1_RS27205, AM1_RS25000, AM1_RS15405, AM1_RS29580, AM1_RS15400, AM1_RS29470, AM1_RS29585, AM1_RS15380, AM1_RS30875, AM1_RS30885, AM1_RS13965, AM1_RS13700, AM1_RS36245, AM1_RS04255, AM1_RS11530, AM1_RS14545, AM1_RS27745, AM1_RS00710, AM1_RS00370, AM1_RS04190, AM1_RS13505, AM1_RS38345, AM1_RS38350, AM1_RS13535, AM1_RS14540, AM1_RS34460, AM1_RS08170, AM1_RS16880, AM1_RS20950, AM1_RS20940, AM1_RS20945, AM1_RS16555, AM1_RS22450, AM1_RS00080

Subsystem: Transport